Cardiolipin Biosynthesis CL(8:0/i-16:0/i-19:0/i-19:0) (SMP0513405)

Organism: Mus musculus
Category: Metabolite Pathway / Metabolic

Description
Cardiolipin (CL) is an important component of the inner mitochondrial membrane where it constitutes about 20% of the total lipid composition. It is essential for the optimal function of numerous enzymes that are involved in mitochondrial energy metabolism (Wikipedia). Cardiolipin biosynthesis occurs mainly in the mitochondria, but there also exists an alternative synthesis route for CDP-diacylglycerol that takes place in the endoplasmic reticulum. This second route may supplement this pathway. All membrane-localized enzymes are coloured dark green in the image. First, dihydroxyacetone phosphate (or glycerone phosphate) from glycolysis is used by the cytosolic enzyme glycerol-3-phosphate dehydrogenase [NAD(+)] to synthesize sn-glycerol 3-phosphate. Second, the mitochondrial outer membrane enzyme glycerol-3-phosphate acyltransferase esterifies an acyl-group to the sn-1 position of sn-glycerol 3-phosphate to form 1-acyl-sn-glycerol 3-phosphate (lysophosphatidic acid or LPA). Third, the enzyme 1-acyl-sn-glycerol-3-phosphate acyltransferase converts LPA into phosphatidic acid (PA or 1,2-diacyl-sn-glycerol 3-phosphate) by esterifying an acyl-group to the sn-2 position of the glycerol backbone. PA is then transferred to the inner mitochondrial membrane to continue cardiolipin synthesis. Fourth, magnesium-dependent phosphatidate cytidylyltransferase catalyzes the conversion of PA into CDP-diacylglycerol. Fifth, CDP-diacylglycerol--glycerol-3-phosphate 3-phosphatidyltransferase synthesizes phosphatidylglycerophosphate (PGP). Sixth, phosphatidylglycerophosphatase and protein-tyrosine phosphatase dephosphorylates PGP to form phosphatidylglycerol (PG). Last, cardiolipin synthase catalyzes the synthesis of cardiolipin by transferring a phosphatidyl group from a second CDP-diacylglycerol to PG. It requires a divalent metal cation cofactor.

Reactions among these elements
1. Dihydroxyacetone phosphate + NADH => Glycerol 3-phosphate + NAD; catalyst: Glycerol-3-phosphate dehydrogenase [NAD(+)], cytoplasmic (Gpd1)
2. Octanoyl-CoA + Glycerol 3-phosphate => Coenzyme A + LysoPA(8:0/0:0); catalyst: Glycerol-3-phosphate acyltransferase (Gpam)
3. LysoPA(8:0/0:0) + Isohexadecanoyl-CoA => Coenzyme A + PA(8:0/i-16:0); catalyst: 1-Acyl-sn-glycerol-3-phosphate acyltransferase epsilon

Proteins
Glycerol-3-phosphate dehydrogenase [NAD(+)], cytoplasmic (Gpd1, P13707); Glycerol-3-phosphate dehydrogenase [NAD(+)], cytoplasmic (Gpd1, Q5DTS5); 1-Acyl-sn-glycerol-3-phosphate acyltransferase epsilon (Agpat5, Q9D1E8); 1-acyl-sn-glycerol-3-phosphate acyltransferase epsilon (Agpat5, Q8CGN6); Phosphatidate cytidylyltransferase 2 (Cds2, Q99L43); Phosphatidate cytidylyltransferase 2 (Cds2, Q6NSU1); CDP-diacylglycerol--glycerol-3-phosphate 3-phosphatidyltransferase, mitochondrial (Pgs1, Q8BHF7); CDP-diacylglycerol--glycerol-3-phosphate 3-phosphatidyltransferase, mitochondrial (Pgs1, Q8R4R7); Phosphatidylglycerophosphatase and protein-tyrosine phosphatase 1 (Ptpmt1, Q66GT5); Phosphatidylglycerophosphatase and protein-tyrosine phosphatase 1 (Ptpmt1, Q9D622); Glycerol-3-phosphate acyltransferase; Cardiolipin synthase

Genes in the diagram
Gpam, Crls1

Metabolites
CDP-DG(i-19:0/i-19:0); Coenzyme A; Cytidine monophosphate; Cytidine triphosphate; Dihydroxyacetone phosphate; Glycerol 3-phosphate; Hydrogen Ion; Isohexadecanoyl-CoA; LysoPA(8:0/0:0); NAD; NADH; Octanoyl-CoA; PA(8:0/i-16:0); PG(16:0/16:0); Phosphate; Pyrophosphate; Water

References
PMID 3027100, PMID 3755721, PMID 3015943, PMID 1721057, PMID 16682971, PMID 16141072